Carbon fixation pathways in prokaryotes in Hydrogenobaculum sp. 3684
Subsystem of Path2Models BMID000000141827, a genome-scale metabolic model of Hydrogenobaculum sp. 3684. It holds 20 reactions and 39 genes.
The model assigns no subsystems; reactions are grouped by the KEGG pathway of their KEGG reaction, so a group may be only a fragment of its pathway. Arrows are two-way because the pipeline did not curate directions.

reaction | equation | compartment | EC | gene rule | PMID
R07168: 5-methyltetrahydrofolate:NAD+ oxidoreductase | N-{4-[(6aR)-3-amino-1-oxo-1,2,5,6,6a,7-hexahydroimidazo[1,5-f]pteridin-8(9H)-yl]benzoyl}-L-glutamate + adenosine 5'-{3-[1-(3-carbamoyl-1,4-dihydropyridin-1-yl)-1,4-anhydro-D-ribitol-5-yl] diphosphate} + H(+) ⇌ (6S)-5-methyl-5,6,7,8-tetrahydrofolate + adenosine 5'-{3-[1-(3-carbamoylpyridinio)-1,4-anhydro-D-ribitol-5-yl] diphosphate} | intracellular | 1.5.1.20 | hyd:Hyd3684_1506 | 9847135
R00342: (S)-malate:NAD+ oxidoreductase | 2-oxobutanedioic acid + adenosine 5'-{3-[1-(3-carbamoyl-1,4-dihydropyridin-1-yl)-1,4-anhydro-D-ribitol-5-yl] diphosphate} + H(+) ⇌ (2S)-2-hydroxybutanedioate + adenosine 5'-{3-[1-(3-carbamoylpyridinio)-1,4-anhydro-D-ribitol-5-yl] diphosphate} | intracellular | 1.1.1.299 | hyd:Hyd3684_0596 | 9847135
R00406: succinyl-CoA:malate CoA-transferase | 3'-phosphonatoadenosine 5'-{3-[(3R)-4-{[3-({2-[(3-carboxylatopropanoyl)sulfanyl]ethyl}amino)-3-oxopropyl]amino}-3-hydroxy-2,2-dimethyl-4-oxobutyl]diphosphate} + (2S)-2-hydroxybutanedioate ⇌ butanedioic acid + 3'-phosphonatoadenosine 5'-{3-[(3R)-4-({3-[(2-{[(3S)-3-carboxylato-3-hydroxypropanoyl]sulfanyl}ethyl)amino]-3-oxopropyl}amino)-3-hydroxy-2,2-dimethyl-4-oxobutyl] diphosphate} | intracellular | - | hyd:Hyd3684_0914 or hyd:Hyd3684_0915 | 9847135
R00405: Succinate:CoA ligase (ADP-forming) | ATP(3-) + butanedioic acid + 3'-phosphonatoadenosine 5'-{3-[(3R)-3-hydroxy-2,2-dimethyl-4-oxo-4-({3-oxo-3-[(2-sulfanylethyl)amino]propyl}amino)butyl] diphosphate} ⇌ adenosine 5'-(trihydrogen diphosphate) + phosphate + 3'-phosphonatoadenosine 5'-{3-[(3R)-4-{[3-({2-[(3-carboxylatopropanoyl)sulfanyl]ethyl}amino)-3-oxopropyl]amino}-3-hydroxy-2,2-dimethyl-4-oxobutyl]diphosphate} | intracellular | 6.2.1.5 | hyd:Hyd3684_0914 or hyd:Hyd3684_0915 | 9847135
R01322: Citrate:CoA ligase (ADP-forming) | ATP(3-) + citric acid + 3'-phosphonatoadenosine 5'-{3-[(3R)-3-hydroxy-2,2-dimethyl-4-oxo-4-({3-oxo-3-[(2-sulfanylethyl)amino]propyl}amino)butyl] diphosphate} ⇌ adenosine 5'-(trihydrogen diphosphate) + phosphate + 3'-phosphonatoadenosine 5'-{3-[(3R)-4-({3-[(2-{[(3S)-3,4-dicarboxylato-3-hydroxybutanoyl]sulfanyl}ethyl)amino]-3-oxopropyl}amino)-3-hydroxy-2,2-dimethyl-4-oxobutyl] diphosphate} | intracellular | 6.2.1.18 | hyd:Hyd3684_1251 or hyd:Hyd3684_1252 | 9847135
R00344: Pyruvate:carbon-dioxide ligase (ADP-forming) | ATP(3-) + pyruvate + hydrogencarbonate(1-) ⇌ adenosine 5'-(trihydrogen diphosphate) + phosphate + 2-oxobutanedioic acid + protium(1+) | intracellular | 6.4.1.1 | hyd:Hyd3684_0619 or hyd:Hyd3684_1411 | 9847135
R00742: Acetyl-CoA:carbon-dioxide ligase (ADP-forming) | ATP(3-) + 3'-phosphonatoadenosine 5'-(3-{(3R)-4-[(3-{[2-(acetylsulfanyl)ethyl]amino}-3-oxopropyl)amino]-3-hydroxy-2,2-dimethyl-4-oxobutyl} diphosphate) + hydrogencarbonate(1-) ⇌ adenosine 5'-(trihydrogen diphosphate) + phosphate + 3'-phosphonatoadenosine 5'-{3-[(3R)-4-{[3-({2-[(3-carboxylatoacetyl)sulfanyl]ethyl}amino)-3-oxopropyl]amino}-3-hydroxy-2,2-dimethyl-4-oxobutyl] diphosphate} + protium(1+) | intracellular | 6.4.1.2 | hyd:Hyd3684_0336 or hyd:Hyd3684_0820 or hyd:Hyd3684_1016 or hyd:Hyd3684_1355 | 9847135
R00943: Formate:tetrahydrofolate ligase (ADP-forming) | N-[4-({[(6S)-2-amino-4-oxo-3,4,5,6,7,8-hexahydropteridin-6-yl]methyl}amino)benzoyl]-L-glutamate + formate + ATP(3-) ⇌ adenosine 5'-(trihydrogen diphosphate) + phosphate + N-[4-(N-{[(6S)-2-amino-4-oxo-3,4,5,6,7,8-hexahydropteridin-6-yl]methyl}formamido)benzoyl]-L-glutamate | intracellular | 6.3.4.3 | hyd:Hyd3684_0090 or hyd:Hyd3684_0096 or hyd:Hyd3684_1244 | 9847135
R01655: 5,10-Methenyltetrahydrofolate 5-hydrolase (decyclizing) | N-{4-[(6aR)-3-amino-1-oxo-1,2,5,6,6a,7-hexahydro-8H-imidazo[1,5-f]pteridin-10-ium-8-yl]benzoyl}-L-glutamate + H2O ⇌ N-[4-(N-{[(6S)-2-amino-4-oxo-3,4,5,6,7,8-hexahydropteridin-6-yl]methyl}formamido)benzoyl]-L-glutamate + H(+) | intracellular | 3.5.4.9 | hyd:Hyd3684_0884 | 9847135
R00235: Acetate:CoA ligase (AMP-forming) | ATP(3-) + acetate + 3'-phosphonatoadenosine 5'-{3-[(3R)-3-hydroxy-2,2-dimethyl-4-oxo-4-({3-oxo-3-[(2-sulfanylethyl)amino]propyl}amino)butyl] diphosphate} ⇌ 5'-O-phosphonatoadenosine + diphosphate + 3'-phosphonatoadenosine 5'-(3-{(3R)-4-[(3-{[2-(acetylsulfanyl)ethyl]amino}-3-oxopropyl)amino]-3-hydroxy-2,2-dimethyl-4-oxobutyl} diphosphate) + protium(1+) | intracellular | 6.2.1.1 | hyd:Hyd3684_0089 | 9847135
R00199: ATP:pyruvate,water phosphotransferase | ATP(3-) + pyruvate + H2O ⇌ 5'-O-phosphonatoadenosine + phosphoenolpyruvic acid + phosphate + 3 protium(1+) | intracellular | 2.7.9.2 | hyd:Hyd3684_1558 or hyd:Hyd3684_0567 | 9847135
R00408: Succinate:(acceptor) oxidoreductase | butanedioic acid + FAD + protium(1+) ⇌ adenosine 5'-(3-{D-ribo-5-[7,8-dimethyl-2,4-dioxo-1,3,4,5-tetrahydrobenzo[g]pteridin-10(2H)-yl]-2,3,4-trihydroxypentyl} diphosphate) + (2E)-but-2-enedioic acid | intracellular | 1.3.99.1 | hyd:Hyd3684_0303 or hyd:Hyd3684_0623 or hyd:Hyd3684_0733 | 9847135
R01082: (S)-malate hydro-lyase (fumarate-forming) | (2S)-2-hydroxybutanedioate ⇌ (2E)-but-2-enedioic acid + H2O | intracellular | 4.2.1.2 | hyd:Hyd3684_0481 | 9847135
R01196: pyruvate:ferredoxin 2-oxidoreductase (CoA-acetylating) | 2 reduced ferredoxin + 3'-phosphonatoadenosine 5'-(3-{(3R)-4-[(3-{[2-(acetylsulfanyl)ethyl]amino}-3-oxopropyl)amino]-3-hydroxy-2,2-dimethyl-4-oxobutyl} diphosphate) + dioxidocarbon + 2 H(+) ⇌ 2 oxidized ferredoxin + pyruvate + 3'-phosphonatoadenosine 5'-{3-[(3R)-3-hydroxy-2,2-dimethyl-4-oxo-4-({3-oxo-3-[(2-sulfanylethyl)amino]propyl}amino)butyl] diphosphate} | intracellular | 1.2.7.1 | hyd:Hyd3684_0041 or hyd:Hyd3684_0042 or hyd:Hyd3684_0043 or hyd:Hyd3684_0044 or hyd:Hyd3684_1608 or hyd:Hyd3684_1609 or hyd:Hyd3684_1610 or hyd:Hyd3684_0327 or hyd:Hyd3684_1224 | 9847135
R01197: 2-oxoglutarate:ferredoxin oxidoreductase (decarboxylating) | 2 reduced ferredoxin + 3'-phosphonatoadenosine 5'-{3-[(3R)-4-{[3-({2-[(3-carboxylatopropanoyl)sulfanyl]ethyl}amino)-3-oxopropyl]amino}-3-hydroxy-2,2-dimethyl-4-oxobutyl]diphosphate} + dioxidocarbon + 2 H(+) ⇌ 2 oxidized ferredoxin + 2-oxopentanedioic acid + 3'-phosphonatoadenosine 5'-{3-[(3R)-3-hydroxy-2,2-dimethyl-4-oxo-4-({3-oxo-3-[(2-sulfanylethyl)amino]propyl}amino)butyl] diphosphate} | intracellular | 1.2.7.3 | hyd:Hyd3684_0082 or hyd:Hyd3684_0327 or hyd:Hyd3684_0524 or hyd:Hyd3684_1224 or hyd:Hyd3684_1412 or hyd:Hyd3684_1413 | 9847135
R00267: Isocitrate:NADP+ oxidoreductase (decarboxylating) | isocitrate + 2'-O-phosphonatoadenosine 5'-{3-[1-(3-carbamoylpyridinio)-1,4-anhydro-D-ribitol-5-yl] diphosphate} ⇌ 2-oxopentanedioic acid + dioxidocarbon + 2'-O-phosphonatoadenosine 5'-{3-[1-(3-carbamoyl-1,4-dihydropyridin-1-yl)-1,4-anhydro-D-ribitol-5-yl] diphosphate} | intracellular | 1.1.1.42 | hyd:Hyd3684_1408 | 9847135
R01220: 5,10-methylenetetrahydrofolate:NADP+ oxidoreductase | N-{4-[(6aR)-3-amino-1-oxo-1,2,5,6,6a,7-hexahydroimidazo[1,5-f]pteridin-8(9H)-yl]benzoyl}-L-glutamate + 2'-O-phosphonatoadenosine 5'-{3-[1-(3-carbamoylpyridinio)-1,4-anhydro-D-ribitol-5-yl] diphosphate} ⇌ N-{4-[(6aR)-3-amino-1-oxo-1,2,5,6,6a,7-hexahydro-8H-imidazo[1,5-f]pteridin-10-ium-8-yl]benzoyl}-L-glutamate + 2'-O-phosphonatoadenosine 5'-{3-[1-(3-carbamoyl-1,4-dihydropyridin-1-yl)-1,4-anhydro-D-ribitol-5-yl] diphosphate} | intracellular | 1.5.1.5 | hyd:Hyd3684_0884 | 9847135
R00354: (3S)-citryl-CoA oxaloacetate-lyase (acetyl-CoA-forming) | 3'-phosphonatoadenosine 5'-{3-[(3R)-4-({3-[(2-{[(3S)-3,4-dicarboxylato-3-hydroxybutanoyl]sulfanyl}ethyl)amino]-3-oxopropyl}amino)-3-hydroxy-2,2-dimethyl-4-oxobutyl] diphosphate} ⇌ 3'-phosphonatoadenosine 5'-(3-{(3R)-4-[(3-{[2-(acetylsulfanyl)ethyl]amino}-3-oxopropyl)amino]-3-hydroxy-2,2-dimethyl-4-oxobutyl} diphosphate) + 2-oxobutanedioic acid | intracellular | 4.1.3.34 | hyd:Hyd3684_1357 | 9847135
R01900: isocitrate hydro-lyase (cis-aconitate-forming) | isocitrate ⇌ cis-aconitate + H2O | intracellular | 4.2.1.3 | hyd:Hyd3684_0597 | 9847135
R01325: citrate hydro-lyase (cis-aconitate-forming) | citric acid ⇌ cis-aconitate + H2O | intracellular | 4.2.1.4 | hyd:Hyd3684_0597 | 9847135

Genes: hyd:Hyd3684_0089, hyd:Hyd3684_0041, hyd:Hyd3684_0042, hyd:Hyd3684_0043, hyd:Hyd3684_0044, hyd:Hyd3684_1608, hyd:Hyd3684_1609, hyd:Hyd3684_1610, hyd:Hyd3684_0327, hyd:Hyd3684_1224, hyd:Hyd3684_1506, hyd:Hyd3684_1558, hyd:Hyd3684_0567, hyd:Hyd3684_0596, hyd:Hyd3684_1251, hyd:Hyd3684_1252, hyd:Hyd3684_1357, hyd:Hyd3684_1408, hyd:Hyd3684_0597, hyd:Hyd3684_0082, hyd:Hyd3684_0524, hyd:Hyd3684_1412, hyd:Hyd3684_1413, hyd:Hyd3684_0619, hyd:Hyd3684_1411, hyd:Hyd3684_0914, hyd:Hyd3684_0915, hyd:Hyd3684_0303, hyd:Hyd3684_0623, hyd:Hyd3684_0733, hyd:Hyd3684_0481, hyd:Hyd3684_0336, hyd:Hyd3684_0820, hyd:Hyd3684_1016, hyd:Hyd3684_1355, hyd:Hyd3684_0884, hyd:Hyd3684_0090, hyd:Hyd3684_0096, hyd:Hyd3684_1244